One subsystem of Path2Models BMID000000141487, a genome-scale metabolic model of Beutenbergia cavernae (strain ATCC BAA-8 / DSM 12333 / NBRC 16432): 20 reactions and 20 genes.
The model assigns no subsystems; reactions are grouped by the KEGG pathway of their KEGG reaction, so a group may be only a fragment of its pathway. Arrows are two-way because the pipeline did not curate directions.

- H(+) + beta-D-glucose 6-phosphate(2-) + ADP <=> ATP + D-glucopyranose in the intracellular. ATP:D-glucose 6-phosphotransferase (EC 2.7.1.1, 2.7.1.2), encoded by Bcav_1902 or Bcav_3538 or Bcav_3770. KEGG R00299.
- beta-D-glucose 6-phosphate(2-) <=> 1D-myo-inositol 3-phosphate(2-) in the intracellular. 1D-myo-inositol-3-phosphate lyase (isomerizing) (EC 5.5.1.4), encoded by Bcav_4201 or MetaCyc_GI1Z_4254_MONOMER. KEGG R07324.
- H2O + 1D-myo-inositol 3-phosphate(2-) <=> myo-inositol + phosphate in the intracellular. 1D-myo-Inositol 3-phosphate phosphohydrolase (EC 3.1.3.25), encoded by Bcav_1550 or Bcav_1934 or MetaCyc_GI1Z_3162_MONOMER. KEGG R01187.
- H(+) + NADH(2-) + 2,4,6/3,5-pentahydroxycyclohexanone <=> myo-inositol + NAD(+) in the intracellular. myo-Inositol:NAD+ 2-oxidoreductase (EC 1.1.1.18), encoded by Bcav_0731 or Bcav_1659. KEGG R01183.
- H(+) + dTDP-4-dehydro-6-deoxy-L-mannose(2-) + NADPH <=> NADP(+) + dTDP-6-deoxy-beta-L-mannose in the intracellular. dTDP-6-deoxy-L-talose:NADP+ 4-oxidoreductase (EC 1.1.1.133, 1.1.1.134), encoded by Bcav_1209 or MetaCyc_GI1Z_1224_MONOMER. KEGG R02776, R02777.
- dTDP-6-deoxy-beta-L-mannose <=> dTDP-L-dihydrostreptose(2-) in the intracellular. R05516, no gene assigned. KEGG R05516.
- H(+) + dTDP + O-(1->4)-alpha-L-dihydrostreptosylstreptidine 6-phosphate zwitterion <=> streptidine 6-phosphate + dTDP-L-dihydrostreptose(2-) in the intracellular. dTDP-L-dihydrostreptose:streptidine-6-phosphate dihydrostreptosyltransferase (EC 2.4.2.27), no gene assigned. KEGG R04222.
- 1D-3-amino-1-guanidino-1,3-dideoxy-scyllo-inositol 6-phosphate + L-argininium(1+) <=> L-ornithinium(1+) + streptidine 6-phosphate in the intracellular. R05547, no gene assigned. KEGG R05547.
- L-ornithinium(1+) + 1-guanidino-1-deoxy-scyllo-inositol 4-phosphate(1-) <=> 1-ammonio-1-deoxy-scyllo-inositol 4-phosphate(1-) + L-argininium(1+) in the intracellular. L-Arginine:1-amino-1-deoxy-scyllo-inositol-4-phosphate amindinotransferase (EC 2.1.4.2), no gene assigned. KEGG R03477.
- H(+) + 1-ammonio-1-deoxy-scyllo-inositol 4-phosphate(1-) + ADP <=> 1-ammonio-1-deoxy-scyllo-inositol + ATP in the intracellular. ATP:1-amino-1-deoxy-scyllo-inositol 4-phosphotransferase (EC 2.7.1.65), no gene assigned. KEGG R03384.
- dTDP-4-dehydro-6-deoxy-L-mannose(2-) <=> dTDP-4-dehydro-6-deoxy-alpha-D-glucose in the intracellular. dTDP-4-dehydro-6-deoxy-D-glucose 3,5-epimerase (EC 5.1.3.13), encoded by Bcav_2971 or MetaCyc_GI1Z_3015_MONOMER. KEGG R06514.
- H2O + dTDP-4-dehydro-6-deoxy-alpha-D-glucose <=> dTDP-alpha-D-glucose in the intracellular. dTDPglucose 4,6-hydro-lyase (EC 4.2.1.46), encoded by Bcav_1189 or MetaCyc_GI1Z_1204_MONOMER. KEGG R06513.
- H(+) + diphosphate(3-) + dTDP-alpha-D-glucose <=> H(+) + dTTP(3-) + alpha-D-glucose 1-phosphate(2-) in the intracellular. dTTP:alpha-D-glucose-1-phosphate thymidylyltransferase (EC 2.7.7.24, 2.7.7.33), encoded by Bcav_1190 or MetaCyc_GI1Z_1205_MONOMER. KEGG R02328.
- beta-D-glucose 6-phosphate(2-) <=> alpha-D-glucose 1-phosphate(2-) in the intracellular. alpha-D-Glucose 1-phosphate 1,6-phosphomutase (EC 5.4.2.2, 5.4.2.5), encoded by Bcav_0373. KEGG R08639.
- H(+) + 1D-3-amino-1-guanidino-1,3-dideoxy-scyllo-inositol 6-phosphate + ADP <=> ATP + 1D-3-ammmonio-1-guanidiniumyl-1,3-dideoxy-scyllo-inositol(2+) in the intracellular. ATP:1D-1-guanidino-3-amino-1,3-dideoxy-scyllo-inositol 6-phosphotransferase (EC 2.7.1.-), no gene assigned. KEGG R08844.
- pyruvate + 1D-3-ammmonio-1-guanidiniumyl-1,3-dideoxy-scyllo-inositol(2+) <=> L-alanine zwitterion + 1D-1-guanidiniumyl-1-deoxy-3-dehydro-scyllo-inositol(1+) in the intracellular. 1D-1-Guanidino-3-amino-1,3-dideoxy-scyllo-inositol:pyruvate aminotransferase (EC 2.6.1.56), no gene assigned. KEGG R03502.
- 2 H(+) + 1D-1-guanidiniumyl-1-deoxy-3-dehydro-scyllo-inositol(1+) <=> 1-guanidiniumyl-1-deoxy-scyllo-inositol(1+) in the intracellular. R08843, no gene assigned. KEGG R08843.
- H2O + 1-guanidino-1-deoxy-scyllo-inositol 4-phosphate(1-) <=> 1-guanidiniumyl-1-deoxy-scyllo-inositol(1+) + phosphate in the intracellular. 1-Guanidino-1-deoxy-scyllo-inositol-4-phosphate 4-phosphohydrolase (EC 3.1.3.40), no gene assigned. KEGG R03496.
- H2O + streptomycin 6-phosphate(1+) <=> streptomycin(3+) + phosphate in the intracellular. Streptomycin-6-phosphate phosphohydrolase (EC 3.1.3.39), no gene assigned. KEGG R02228.
- H(+) + streptomycin 6-phosphate(1+) + ADP <=> streptomycin(3+) + ATP in the intracellular. ATP:streptomycin 6-phosphotransferase (EC 2.7.1.72), encoded by MetaCyc_GI1Z_3798_MONOMER. KEGG R02225.

Genes: Bcav_1902, Bcav_3538, Bcav_3770, Bcav_1550, Bcav_1934, MetaCyc_GI1Z_3162_MONOMER, Bcav_4201, MetaCyc_GI1Z_4254_MONOMER, Bcav_1209, MetaCyc_GI1Z_1224_MONOMER, Bcav_2971, MetaCyc_GI1Z_3015_MONOMER, Bcav_1189, MetaCyc_GI1Z_1204_MONOMER, Bcav_1190, MetaCyc_GI1Z_1205_MONOMER, Bcav_0373, Bcav_0731, Bcav_1659, MetaCyc_GI1Z_3798_MONOMER

Subsystem: Streptomycin biosynthesis